One subsystem of AGORA2 Enterococcus faecium PC4 1, a genome-scale metabolic model of Enterococcus faecium PC4 1, version 2.01: 11 reactions and 13 genes.

1. 1-deoxy-D-xylulose 5-phosphate synthase, EC 4.1.3.37
   Glyceraldehyde 3-phosphate + H+ + Pyruvate -> CO2 + 1-deoxy-D-xylulose 5-phosphate  (cytosol)
   Genes: 791161.5.121.peg

2. geranylgeranyltranstransferase, EC 2.5.1.81
   2-trans,6-trans,10-trans-geranylgeranyl diphosphate(3-) + Isopentenyl diphosphate -> all-trans-Pentaprenyl diphosphate + Diphosphate  (cytosol)
   Genes: CUO_RS13350 or CUO_RS13355

3. trans-pentaprenyltranstransferase, EC 2.5.1.90
   Isopentenyl diphosphate + all-trans-Pentaprenyl diphosphate -> all-trans-Hexaprenyl diphosphate + Diphosphate  (cytosol)
   Genes: CUO_RS13350 or CUO_RS13355

4. trans-hexaprenyltranstransferase, EC 2.5.1.30
   all-trans-Hexaprenyl diphosphate + Isopentenyl diphosphate -> all-trans-Heptaprenyl diphosphate + Diphosphate  (cytosol)
   Genes: CUO_RS13355 and CUO_RS13350

5. all-trans-Heptaprenyltransferase, EC 2.5.1.90
   all-trans-Heptaprenyl diphosphate + Isopentenyl diphosphate -> all-trans-Octaprenyl diphosphate + Diphosphate  (cytosol)

6. dimethylallyl-diphosphate:leachianone-G 2-dimethylallyltransferase
   Dimethylallyl diphosphate + Leachianone G <-> Diphosphate + Sophoraflavanone G  (cytosol)
   Genes: CUO_RS08605

7. 2-C-methyl-D-erythritol 4-phosphate cytidylyltransferase, EC 2.7.7.60
   2-C-methyl-D-erythritol 4-phosphate + CTP + H+ -> 4-(cytidine 5-diphospho)-2-C-methyl-D-erythritol + Diphosphate  (cytosol)
   Genes: CUO_RS05495 or WP_002314203.1 or WP_002310302.1

8. 4-(cytidine 5-diphospho)-2-C-methyl-D-erythritol kinase, EC 2.7.1.148
   4-(cytidine 5-diphospho)-2-C-methyl-D-erythritol + ATP -> 2-phospho-4-(cytidine 5-diphospho)-2-C-methyl-D-erythritol + ADP + H+  (cytosol)
   Genes: CUO_RS12775

9. dimethylallyl-diphosphate:naringenin 8-dimethylallyltransferase
   Dimethylallyl diphosphate + Naringenin <-> Flavaprenin + Diphosphate  (cytosol)
   Genes: WP_002314264.1 or CUO_RS13385

10. S-prenyl-L-cysteine:oxygen oxidoreductase
   H2O + O2 + Prenyl-L-cysteine -> L-cysteine + Hydrogen peroxide + Prenal  (cytosol)
   Genes: WP_002310626.1 or WP_002309572.1 or WP_002310548.1

11. prenyl transferase, EC 2.5.1.30
   Farnesyl diphosphate + 4 Isopentenyl diphosphate -> all-trans-Heptaprenyl diphosphate + 4 Diphosphate  (cytosol)

Subsystem: Terpenoid backbone biosynthesis